Skeletal Muscle ['T1(81436)'] (ACabbia/tissueModels-distance): Pentose phosphate pathway
Organism: an organism or community that the file does not name
7 reactions and 8 genes.
The model file names no subsystems; reactions are grouped by the subsystem or pathway that their identifiers have in BiGG, VMH, KEGG or MetaCyc, so a group may be only a fragment of its pathway.

reaction | equation | compartment | EC | gene rule | PMID
glucose 6-phosphate dehydrogenase | D-glucopyranose 6-phosphate(2-) + NADP(3-) <=> 6-O-phosphonato-D-glucono-1,5-lactone(2-) + H+ + NADPH(4-) | cytoplasm | 1.1.1.363, 1.1.1.49 | HGNC:4057 | -
ribose-5-phosphate isomerase | alpha-D-ribofuranose 5-phosphate <=> D-ribulose 5-phosphate(2-) | cytoplasm | 5.3.1.6 | HGNC:10297 | -
ribulose 5-phosphate 3-epimerase | D-ribulose 5-phosphate(2-) <=> D-xylulose 5-phosphate(2-) | cytoplasm | 5.1.3.1 | HGNC:10293 | -
transketolase | alpha-D-ribofuranose 5-phosphate + D-xylulose 5-phosphate(2-) <=> glyceraldehyde 3-phosphate(2-) + sedoheptulose 7-phosphate(2-) | cytoplasm | 2.2.1.1 | HGNC:11834 or HGNC:11835 or HGNC:25313 | -
transaldolase | glyceraldehyde 3-phosphate(2-) + sedoheptulose 7-phosphate(2-) <=> D-erythrose 4-phosphate(2-) + D-fructose 6-phosphate(2-) | cytoplasm | 2.2.1.2 | HGNC:11559 | -
transketolase | D-erythrose 4-phosphate(2-) + D-xylulose 5-phosphate(2-) <=> D-fructose 6-phosphate(2-) + glyceraldehyde 3-phosphate(2-) | cytoplasm | 2.2.1.1 | HGNC:11834 or HGNC:11835 or HGNC:25313 | -
2-Deoxy-D-ribose 1-phosphate 1,5-phosphomutase Pentose phosphate pathway EC:5.4.2.7 | 2-deoxy-D-ribofuranose 1-phosphate(2-) <=> 2-deoxy-D-ribose 5-phosphate(2-) | cytoplasm | - | HGNC:8906 | -